Ubiquinone and other terpenoid-quinone biosynthesis - Flavobacterium psychrophilum Z2
KEGG pathway fpsz00130
Organism: Flavobacterium psychrophilum Z2 (Prokaryotes > Bacteria > Bacteroidota > Flavobacterium)
Genes are placed on KEGG's reference pathway by orthology. The organism may not use every step.
Class: Metabolism > Metabolism of cofactors and vitamins

Menaquinone biosynthesis, chorismate (+ polyprenyl-PP) => menaquinol (module M00116, partly present)
1. Chorismate <=> Isochorismate (R01717, EC 5.4.4.2). Catalysed by isochorismate synthase: AMR72_16225.
2. Isochorismate => 2-Succinyl-5-enolpyruvyl-6-hydroxy-3-cyclohexene-1-carboxylate. Isochorismate + 2-Oxoglutarate <=> 2-Succinyl-5-enolpyruvyl-6-hydroxy-3-cyclohexene-1-carboxylate + CO2 (R08165, EC 2.2.1.9). Catalysed by 2-succinyl-5-enolpyruvyl-6-hydroxy-3-cyclohexene-1-carboxylate synthase: AMR72_01420.
3. 2-Succinyl-5-enolpyruvyl-6-hydroxy-3-cyclohexene-1-carboxylate => (1R,6R)-6-Hydroxy-2-succinylcyclohexa-2,4-diene-1-carboxylate. Reaction R08166. No gene is listed for this step.
4. (1R,6R)-6-Hydroxy-2-succinylcyclohexa-2,4-diene-1-carboxylate => 2-Succinylbenzoate. Reaction R04031. No gene is listed for this step.
5. 2-Succinylbenzoate => 2-Succinylbenzoyl-CoA. ATP + 2-Succinylbenzoate + CoA <=> AMP + Diphosphate + 2-Succinylbenzoyl-CoA (R04030, EC 6.2.1.26). Catalysed by o-succinylbenzoate---CoA ligase: AMR72_03905.
6. 2-Succinylbenzoyl-CoA <=> 1,4-Dihydroxy-2-naphthoyl-CoA. 2-Succinylbenzoyl-CoA <=> 1,4-Dihydroxy-2-naphthoyl-CoA + H2O (R07263, EC 4.1.3.36). Catalysed by naphthoate synthase: AMR72_01440.
7. 1,4-Dihydroxy-2-naphthoyl-CoA => 1,4-Dihydroxy-2-naphthoate. 1,4-Dihydroxy-2-naphthoyl-CoA + H2O <=> 1,4-Dihydroxy-2-naphthoate + CoA (R07262, EC 3.1.2.28). Catalysed by 1,4-dihydroxy-2-naphthoyl-CoA hydrolase: AMR72_16220.
8. 1,4-Dihydroxy-2-naphthoate + all-trans-Polyprenyl diphosphate => Demethylmenaquinol. all-trans-Polyprenyl diphosphate + 1,4-Dihydroxy-2-naphthoate <=> Demethylmenaquinol + Diphosphate + CO2 (R10757, EC 2.5.1.74). Catalysed by 1,4-dihydroxy-2-naphthoate polyprenyltransferase: AMR72_01455.
9. Demethylmenaquinol => Menaquinol. Demethylmenaquinol + S-Adenosyl-L-methionine <=> Menaquinol + S-Adenosyl-L-homocysteine (R09736, EC 2.1.1.163). Catalysed by demethylmenaquinone methyltransferase / 2-methoxy-6-polyprenyl-1,4-benzoquinol methylase: AMR72_07365.

Further reactions
2-Methoxy-6-all-trans-polyprenyl-1,4-benzoquinol => 5-Methoxy-2-methyl-3-(all-trans-polyprenyl)benzene-1,4-diol. S-Adenosyl-L-methionine + 2-Methoxy-6-all-trans-polyprenyl-1,4-benzoquinol <=> S-Adenosyl-L-homocysteine + 5-Methoxy-2-methyl-3-(all-trans-polyprenyl)benzene-1,4-diol (R09737, EC 2.1.1.201). Catalysed by demethylmenaquinone methyltransferase / 2-methoxy-6-polyprenyl-1,4-benzoquinol methylase: AMR72_07365.
3-(4-Hydroxyphenyl)pyruvate => Homogentisate. 3-(4-Hydroxyphenyl)pyruvate + Oxygen <=> Homogentisate + CO2 (R02521, EC 1.13.11.27). Catalysed by 4-hydroxyphenylpyruvate dioxygenase: AMR72_10995.
2-Polyprenyl-6-methoxy-1,4-benzoquinone + S-Adenosyl-L-methionine <=> 2-Polyprenyl-3-methyl-6-methoxy-1,4-benzoquinone + S-Adenosyl-L-homocysteine (R08774). Catalysed by demethylmenaquinone methyltransferase / 2-methoxy-6-polyprenyl-1,4-benzoquinol methylase: AMR72_07365.
